blankName (saracardoso/Metabolic_Models): Linoleate metabolism
Organism: Homo sapiens
29 reactions and 61 genes.

1. MAR02439, EC 1.13.11.45
   linoleate + O2 → 11-HpODE  (cytosol)
   Evidence: PMID 11686005

2. MAR02440, EC 1.13.11.12, 1.13.11.33
   linoleate + O2 → 13(S)-HPODE  (cytosol)
   Genes: ALOX15 or ALOX15B Closed in the default model.

3. MAR02441, EC 1.11.1.9
   13(S)-HPODE + H+ + NADPH → 13(S)-HODE + H2O + NADP+  (cytosol)
   Genes: GPX7 or PRDX6 or GPX8 or GPX4 or GPX2 or GPX6 or GPX3 or GPX5 or GPX1

4. MAR02442
   13(S)-HPODE + H2O ⇌ 4-hydroperoxy-2-nonenal + nonanoic acid  (cytosol)
   Evidence: PMID 11408659, 11686005

5. MAR02453
   4-hydroperoxy-2-nonenal ⇌ 4-oxo-2-nonenal + H2O  (cytosol)
   Evidence: PMID 11408659, 11686005

6. MAR02451
   1-hydroperoxy-8-carboxyoctyl-3,4-epoxynon-(2E)-enyl-ether ⇌ 4-oxo-2-nonenal + azelaic acid + 3 H+  (cytosol)
   Evidence: PMID 11686005, 11408659

7. MAR02452
   1-hydroperoxy-8-carboxyoctyl-3,4-epoxynon-(2E)-enyl-ether ⇌ 3,4-epoxynonanal + azelaic acid + H+  (cytosol)
   Evidence: PMID 11686005, 11408659

8. MAR02454
   3,4-epoxynonanal ⇌ 4-hydroxy-2-nonenal  (cytosol)
   Evidence: PMID 11686005, 11408659

9. MAR02443
   13(S)-HPODE + ferricytochrome C + H+ ⇌ 13-oxy-radical-octadecadienoate + ferrocytochrome C + H2O  (cytosol)

10. MAR02445
   12,13-epoxylinoleic acid-radical ⇌ 13-oxy-radical-octadecadienoate  (cytosol)
   Evidence: PMID 11742529

11. MAR02447
   12,13-epoxy-9-alkoxy-(10E)-octadecenoate + ferricytochrome C + H2O ⇌ 12,13-epoxy-9-hydroperoxy-(10E)-octadecenoate + ferrocytochrome C + H+  (cytosol)

12. MAR02446
   12,13-epoxy-9-hydroperoxy-(10E)-octadecenoate + monodehydroascorbate ⇌ 12,13-epoxylinoleic acid-radical + ascorbate + O2  (cytosol)
   Evidence: PMID 11742529

13. MAR02455, EC 1.14.14.1
   H+ + linoleate + NADPH + O2 → 9(10)-EpOME + H2O + NADP+  (cytosol)
   Genes: CYP3A43 or CYP2D6 or CYP3A5 or CYP2C18 or CYP2E1 or CYP2J2 or CYP19A1 or CYP1B1 or CYP2C9 or CYP2C8 or CYP1A1 or CYP1A2 or CYP4B1 or CYP2U1 or CYP3A4 or CYP3A7 or CYP2C19 or CYP2S1 or CYP4F11 or CYP4Z1 or CYP4F12 or CYP4X1 or CYP4F8 or CYP2B6 or CYP2F1 or CYP2A13 or CYP2A7 or CYP2A6 Closed in the default model.

14. MAR02459, EC 3.3.2.9, 3.3.2.10
   9(10)-EpOME + H2O ⇌ 9,10-hydroxyoctadec-12(Z)-enoate  (cytosol)
   Genes: EPHX2 or EPHX1
   Evidence: PMID 10933884

15. MAR02463, EC 2.4.1.17
   10-hydroxy-octadec-(12Z)-enoate-9-beta-D-glucuronide + H+ + UDP ⇌ 9,10-hydroxyoctadec-12(Z)-enoate + UDP-glucuronate  (cytosol)
   Genes: UGT2B10 or UGT2A3 or UGT2B28 or UGT3A1 or UGT2B4 or UGT1A6 or UGT3A2 or UGT2B7 or UGT2A1 or UGT2B15 or UGT2B17 or UGT2B11 or UGT1A5 or UGT1A9 or UGT1A1 or UGT1A8 or UGT1A10 or UGT1A3 or UGT1A7 or UGT1A4
   Evidence: PMID 10933884

16. MAR02467, EC 2.4.1.17
   12,13-hydroxyoctadec-9(z)-enoate + UDP-glucuronate ⇌ 12-hydroxy-13-O-D-glucuronoside-octadec-(9Z)-enoate + H+ + UDP  (cytosol)
   Genes: UGT2B10 or UGT2A3 or UGT2B28 or UGT3A1 or UGT2B4 or UGT1A6 or UGT3A2 or UGT2B7 or UGT2A1 or UGT2B15 or UGT2B17 or UGT2B11 or UGT1A5 or UGT1A9 or UGT1A1 or UGT1A8 or UGT1A10 or UGT1A3 or UGT1A7 or UGT1A4
   Evidence: PMID 10933884

17. MAR02469, EC 2.4.1.17
   12,13-hydroxyoctadec-9(z)-enoate + UDP-glucuronate ⇌ 12-O-D-glucuronoside-13-hydroxyoctadec-(9Z)-enoate + H+ + UDP  (cytosol)
   Genes: UGT2B10 or UGT2A3 or UGT2B28 or UGT3A1 or UGT2B4 or UGT1A6 or UGT3A2 or UGT2B7 or UGT2A1 or UGT2B15 or UGT2B17 or UGT2B11 or UGT1A5 or UGT1A9 or UGT1A1 or UGT1A8 or UGT1A10 or UGT1A3 or UGT1A7 or UGT1A4
   Evidence: PMID 10933884

18. MAR02456, EC 1.14.14.1
   H+ + linoleate + NADPH + O2 → 9(10)-EpOME + H2O + NADP+  (endoplasmic reticulum)
   Genes: CYP3A43 or CYP2D6 or CYP3A5 or CYP2C18 or CYP2E1 or CYP2J2 or CYP19A1 or CYP1B1 or CYP2C9 or CYP2C8 or CYP1A1 or CYP1A2 or CYP4B1 or CYP2U1 or CYP3A4 or CYP3A7 or CYP2C19 or CYP2S1 or CYP4F11 or CYP4Z1 or CYP4F12 or CYP4X1 or CYP4F8 or CYP2B6 or CYP2F1 or CYP2A13 or CYP2A7 or CYP2A6

19. MAR02460, EC 3.3.2.9, 3.3.2.10
   9(10)-EpOME + H2O ⇌ 9,10-hydroxyoctadec-12(Z)-enoate  (endoplasmic reticulum)
   Genes: EPHX2 or EPHX1
   Evidence: PMID 10933884

20. MAR02464, EC 2.4.1.17
   9,10-hydroxyoctadec-12(Z)-enoate + UDP-glucuronate → 10-hydroxy-octadec-(12Z)-enoate-9-beta-D-glucuronide + H+ + UDP  (endoplasmic reticulum)
   Genes: UGT2B10 or UGT2A3 or UGT2B28 or UGT3A1 or UGT2B4 or UGT1A6 or UGT3A2 or UGT2B7 or UGT2A1 or UGT2B15 or UGT2B17 or UGT2B11 or UGT1A5 or UGT1A9 or UGT1A1 or UGT1A8 or UGT1A10 or UGT1A3 or UGT1A7 or UGT1A4
   Evidence: PMID 10933884

21. MAR02457, EC 1.14.14.1
   H+ + linoleate + NADPH + O2 → 12(13)-EpOME + H2O + NADP+  (cytosol)
   Genes: CYP3A43 or CYP2D6 or CYP3A5 or CYP2C18 or CYP2E1 or CYP2J2 or CYP19A1 or CYP1B1 or CYP2C9 or CYP2C8 or CYP1A1 or CYP1A2 or CYP4B1 or CYP2U1 or CYP3A4 or CYP3A7 or CYP2C19 or CYP2S1 or CYP4F11 or CYP4Z1 or CYP4F12 or CYP4X1 or CYP4F8 or CYP2B6 or CYP2F1 or CYP2A13 or CYP2A7 or CYP2A6 Closed in the default model.

22. MAR02465, EC 3.3.2.9, 3.3.2.10
   12(13)-EpOME + H2O ⇌ 12,13-hydroxyoctadec-9(z)-enoate  (cytosol)
   Genes: EPHX2 or EPHX1
   Evidence: PMID 10933884

23. MAR02458, EC 1.14.14.1
   H+ + linoleate + NADPH + O2 → 12(13)-EpOME + H2O + NADP+  (endoplasmic reticulum)
   Genes: CYP3A43 or CYP2D6 or CYP3A5 or CYP2C18 or CYP2E1 or CYP2J2 or CYP19A1 or CYP1B1 or CYP2C9 or CYP2C8 or CYP1A1 or CYP1A2 or CYP4B1 or CYP2U1 or CYP3A4 or CYP3A7 or CYP2C19 or CYP2S1 or CYP4F11 or CYP4Z1 or CYP4F12 or CYP4X1 or CYP4F8 or CYP2B6 or CYP2F1 or CYP2A13 or CYP2A7 or CYP2A6

24. MAR02466, EC 3.3.2.9, 3.3.2.10
   12(13)-EpOME + H2O ⇌ 12,13-hydroxyoctadec-9(z)-enoate  (endoplasmic reticulum)
   Genes: EPHX2 or EPHX1
   Evidence: PMID 10933884

25. MAR02468, EC 2.4.1.17
   12,13-hydroxyoctadec-9(z)-enoate + UDP-glucuronate → 12-hydroxy-13-O-D-glucuronoside-octadec-(9Z)-enoate + H+ + UDP  (endoplasmic reticulum)
   Genes: UGT2B10 or UGT2A3 or UGT2B28 or UGT3A1 or UGT2B4 or UGT1A6 or UGT3A2 or UGT2B7 or UGT2A1 or UGT2B15 or UGT2B17 or UGT2B11 or UGT1A5 or UGT1A9 or UGT1A1 or UGT1A8 or UGT1A10 or UGT1A3 or UGT1A7 or UGT1A4
   Evidence: PMID 10933884

26. MAR02470, EC 2.4.1.17
   12,13-hydroxyoctadec-9(z)-enoate + UDP-glucuronate → 12-O-D-glucuronoside-13-hydroxyoctadec-(9Z)-enoate + H+ + UDP  (endoplasmic reticulum)
   Genes: UGT2B10 or UGT2A3 or UGT2B28 or UGT3A1 or UGT2B4 or UGT1A6 or UGT3A2 or UGT2B7 or UGT2A1 or UGT2B15 or UGT2B17 or UGT2B11 or UGT1A5 or UGT1A9 or UGT1A1 or UGT1A8 or UGT1A10 or UGT1A3 or UGT1A7 or UGT1A4
   Evidence: PMID 10933884

27. MAR02449
   12,13-epoxy-9-alkoxy-(10E)-octadecenoate + H2O → 9,10-12,13-diepoxy-octadecanoate + hydroxide  (cytosol)
   Evidence: PMID 11686005, 11408659

28. MAR02450
   9,10-12,13-diepoxy-octadecanoate + O2 → 1-hydroperoxy-8-carboxyoctyl-3,4-epoxynon-(2E)-enyl-ether  (cytosol)
   Evidence: PMID 11686005, 11408659

29. RE3410C (MAR03830), EC 4.2.1.17
   9,10-12,13-diepoxy-octadecanoate → 12,13-epoxy-9-alkoxy-(10E)-octadecenoate + H+  (cytosol)
   Evidence: PMID 11408659, 11686005 Closed in the default model.

Genes: ALOX15, ALOX15B, GPX7, PRDX6, GPX8, GPX4, GPX2, GPX6, GPX3, GPX5, GPX1, CYP3A43, CYP2D6, CYP3A5, CYP2C18, CYP2E1, CYP2J2, CYP19A1, CYP1B1, CYP2C9, CYP2C8, CYP1A1, CYP1A2, CYP4B1, CYP2U1, CYP3A4, CYP3A7, CYP2C19, CYP2S1, CYP4F11, CYP4Z1, CYP4F12, CYP4X1, CYP4F8, CYP2B6, CYP2F1, CYP2A13, CYP2A7, CYP2A6, EPHX2, EPHX1, UGT2B10, UGT2A3, UGT2B28, UGT3A1, UGT2B4, UGT1A6, UGT3A2, UGT2B7, UGT2A1, UGT2B15, UGT2B17, UGT2B11, UGT1A5, UGT1A9, UGT1A1, UGT1A8, UGT1A10, UGT1A3, UGT1A7, UGT1A4